prepared_model (Unsaif/metabolic_modelling_advancements): Intracellular demand
Organism: Pseudomonas putida KT2440
31 reactions.
The model file names no subsystems; reactions are grouped by the subsystem or pathway that their identifiers have in BiGG, VMH, KEGG or MetaCyc, so a group may be only a fragment of its pathway.

Boundary reactions, cytosol, leaves the system: 5'-deoxyribose; S-Adenosyl-4-methylthio-2-oxobutanoate; C100 Medium chain length aliphatic Polyhydroxyalkanote; C100 Medium chain length phenyl Polyhydroxyalkanoate; C101 Medium chain length aliphatic Polyhydroxyalkanote; C120 Medium chain length Polyhydroxyalkanoate; C121 Medium chain length Polylydroxyalkanoate; C121d5 Medium chain length Polyhydroxyalkanoate; C140 Medium chain length Polylydroxyalkanoate; C141 Medium chain length Polyhydroxyalkanoate; C141 Medium chain length Polyhydroxyalkanoate cis 5; C142 Medium chain length Polyhydroxyalkanoate; C40 Medium chain length aliphatic Polyhydroxyalcanoate; C40 Medium chain length acetylthio Polyhydroxyalkanoate; C40 Medium chain length phenyl Polyhydroxyalkanoate; C50 Medium chain length aliphatic Polyhydroxyalkanoate; C50 Medium chaing length phenyl Polyhydroxyalkanoate; C60 Medium chain length aliphatic Polyhydroxyalkanoate; C60 Medium chain length acetylthio Polyhydroxyalkanoate; C60 Medium chaing length phenyl Polyhydroxyalkanoate; C70 Medium chain length aliphatic Polyhydroxyalkanoate; C70 Medium chain length phenyl Polyhydroxyalkanoate; C80 Medium chain length aliphatic Polyhydroxyalkanoate; C80 Medium chain length phenyl Polyhydroxyalkanoate; C90 Medium chain length aliphatic Polyhydroxyalkanoate; C90 Medium chain length phenyl Polyhydroxyalkanoate; N-acetylmuramate 6-phosphate; Polyphosphate 50; N-Acetyl-D-glucosamine; 1,2-Dioxopropanoic acid; Tripeptide derivated from pqq biosynthesis.